coumarins biosynthesis (engineered) in an organism or community that the file does not name
Subsystem of filtered-Reactions.tbl (DriesClose/Validation-PaRMMoSaHN), a genome-scale metabolic model of an organism or community that the file does not name. It holds 3 reactions and 1 gene.

- S-Adenosyl-L-methionine + Caffeoyl-CoA ⇌ H+ + S-Adenosyl-homocysteine + Feruloyl-CoA in the cytosol. S-Adenosyl-L-methionine:caffeoyl-CoA 3-O-methyltransferase (EC 2.1.1.104), encoded by MAHDIM_09730.
- S-Adenosyl-L-methionine + 5-Hydroxyferuloyl-CoA ⇌ 2 H+ + S-Adenosyl-homocysteine + Sinapoyl-CoA in the cytosol. S-adenosyl-L-methionine:caffeoyl-CoA 3-O-methyltransferase (EC 2.1.1.104), encoded by MAHDIM_09730.
- ATP + CoA + Ferulate → PPi + H+ + AMP + Feruloyl-CoA in the cytosol. Ferulate:CoA ligase (AMP-forming) (EC 6.2.1.34), no gene assigned.